Exchange and demand reactions in Campylobacter fetus subsp. testudinum Sp3
Subsystem of 1244529.3 (emmamglass/Bacterial_Pathogens_GENRE_Database), a genome-scale metabolic model of Campylobacter fetus subsp. testudinum Sp3. It holds 43 reactions.

Boundary reactions, extracellular, both ways: Na+; TPP; Ca2+; Episterol; Mn2+; Phosphatidylethanolamine; Co3+; Glycerophosphoglycerol; Dethiobiotin; Mg; hexacosanoate; K+; H+; Nitrite; mql7; H2O; L-Alanine; L-Arginine; L-Asparagine; L-Aspartate; L-Cysteine; L-Glutamine; L-Glutamate; Glycine; L-Histidine; L-Isoleucine; L-Leucine; L-Lysine; L-Methionine; L-Phenylalanine; L-Proline; L-Serine; L-Threonine; L-Tryptophan; L-Tyrosine; L-Valine; D-Glucose; Co2+; Fe2+; Cl-; O2.

Boundary reactions, cytosol, leaves the system: Biomass.

Boundary reactions, cytosol, both ways: NAD.